CparvumIowaII (acalvarezy/Crypto_transcriptomics): Alternate Carbon Metabolism
Organism: an organism or community that the file does not name
3 reactions and 3 genes.
The model file names no subsystems; reactions are grouped by the subsystem or pathway that their identifiers have in BiGG, VMH, KEGG or MetaCyc, so a group may be only a fragment of its pathway.

- 2-Deoxy-D-ribose 5-phosphate => Acetaldehyde + Glyceraldehyde 3-phosphate in the cytoplasm. Deoxyribose-phosphate aldolase (EC 4.1.2.4), encoded by cgd3_3200-RA-p1.
- 2 Acetaldehyde => R Acetoin in the cytoplasm. Acetaldehyde condensation, encoded by cgd7_3120-RA-p1.
- Glycerol 3-phosphate + NADP+ => Dihydroxyacetone phosphate + H+ + NADPH in the cytoplasm. Glycerol-3-phosphate dehydrogenase (NADP) (EC 1.1.1.94), encoded by cgd2_210-RA-p1.

Genes: cgd7_3120-RA-p1, cgd3_3200-RA-p1, cgd2_210-RA-p1